Lactobacillus salivarius strain KLF005 (Tjmoutinho/Lactobacillus): genome-scale metabolic model of Ligilactobacillus salivarius
File 1624.89.xml in the GitHub repository Tjmoutinho/Lactobacillus.

The model has 1038 reactions, 1108 metabolites and 511 genes. Metabolites by compartment: cytosol 1019, extracellular 89.
The model file names no subsystems; reactions are grouped by the subsystem or pathway that their identifiers have in BiGG, VMH, KEGG or MetaCyc, so a group may be only a fragment of its pathway.

Subsystems (reactions, genes):
- Reactions with no subsystem: 279, 211
- Transport: 96, 67
- Exchange and demand reactions: 90, 0
- Pyrimidine metabolism: 50, 36
- Purine metabolism: 44, 34
- Glycolysis / Gluconeogenesis: 22, 29
- Glycine, serine and threonine metabolism: 18, 22
- Fatty acid biosynthesis: 18, 5
- Porphyrin and chlorophyll metabolism: 16, 2
- Arginine and proline metabolism: 15, 17
- Amino sugar and nucleotide sugar metabolism: 15, 19
- Pentose phosphate pathway: 13, 19
- Alanine, aspartate and glutamate metabolism: 12, 16
- Galactose metabolism: 12, 14
- Cysteine and methionine metabolism: 12, 12
- Ubiquinone and other terpenoid-quinone biosynthesis: 12, 6
- Pantothenate and CoA biosynthesis: 11, 6
- Fructose and mannose metabolism: 10, 13
- Glycerophospholipid metabolism: 10, 9
- One carbon pool by folate: 10, 6
- Pentose and glucuronate interconversions: 8, 11
- Propanoate metabolism: 8, 10
- Primary bile acid biosynthesis: 8, 4
- Pyruvate metabolism: 8, 12
- Terpenoid backbone biosynthesis: 8, 8
- Nicotinate and nicotinamide metabolism: 8, 7
- Peptidoglycan biosynthesis: 7, 4
- Streptomycin biosynthesis: 7, 8
- Fatty acid elongation: 7, 1
- Lysine biosynthesis: 7, 4
- Vitamin B6 metabolism: 7, 5
- Folate biosynthesis: 7, 3
- Naphthalene degradation: 7, 4
- Starch and sucrose metabolism: 6, 7
- Anthocyanin biosynthesis: 6, 1
- Thiamine metabolism: 6, 5
- Geraniol degradation: 5, 3
- Glyoxylate and dicarboxylate metabolism: 5, 5
- Glutathione metabolism: 4, 5
- Phenylalanine metabolism: 4, 4
- Glycerolipid metabolism: 4, 6
- Atrazine degradation: 4, 3
- Valine, leucine and isoleucine degradation: 4, 2
- Steroid biosynthesis: 4, 1
- Retinol metabolism: 4, 4
- Histidine metabolism: 4, 5
- Methane metabolism: 3, 5
- alpha-Linolenic acid metabolism: 3, 1
- Taurine and hypotaurine metabolism: 3, 5
- Fatty Acid Degradation: 3, 4
- Carbon fixation in photosynthetic organisms: 3, 5
- D-Alanine metabolism: 3, 3
- Phenylalanine, tyrosine and tryptophan biosynthesis: 3, 3
- Drug metabolism - cytochrome P450: 3, 3
- Tryptophan metabolism: 3, 2
- Drug metabolism - other enzymes: 3, 3
- D-Glutamine and D-glutamate metabolism: 3, 3
- Sphingolipid metabolism: 2, 1
- Benzoate degradation: 2, 2
- Limonene and pinene degradation: 2, 1
- glycerol-3-phosphate to cytochrome bo oxidase electron transfer: 2, 1
- beta-Alanine metabolism: 2, 3
- Ascorbate and aldarate metabolism: 2, 2
- Inositol phosphate metabolism: 2, 1
- Riboflavin metabolism: 2, 1
- Aminobenzoate degradation: 2, 2
- Ether lipid metabolism: 2, 1
- superpathway of chorismate metabolism: 2, 1
- Polycyclic aromatic hydrocarbon degradation: 2, 1
- Lysine degradation: 2, 1
- Chloroalkane and chloroalkene degradation: 2, 3
- Carotenoid biosynthesis: 2, 4
- Glycosphingolipid biosynthesis - ganglio series: 2, 2
- Tyrosine metabolism: 2, 5
- glycine betaine biosynthesis IV (from glycine): 2, 0
- S-adenosyl-L-methionine cycle I: 1, 1
- (aminomethyl)phosphonate degradation: 1, 1
- Phosphonate and phosphinate metabolism: 1, 1
- 2-deoxy-D-glucose 6-phosphate degradation: 1, 1
- pyruvate fermentation to opines: 1, 1
- L-proline biosynthesis II (from arginine): 1, 3
- poly(ribitol phosphate) wall teichoic acid biosynthesis I (B. subtilis): 1, 1
- fructan biosynthesis: 1, 1
- glycerol degradation I: 1, 3
- citrate lyase activation: 1, 1
- Butirosin and neomycin biosynthesis: 1, 2
- Clavulanic acid biosynthesis: 1, 2
- acetyl-CoA fermentation to butanoate II: 1, 1
- Synthesis and degradation of ketone bodies: 1, 1
- Lipoic acid metabolism: 1, 1
- succinoglycan biosynthesis: 1, 1
- Flavone and flavonol biosynthesis: 1, 1
- Butanoate metabolism: 1, 3
- rubber biosynthesis: 1, 1
- Nitrogen metabolism: 1, 1
- sophoraflavanone G biosynthesis: 1, 1
- glycerol degradation V: 1, 3
- heterolactic fermentation: 1, 1
- ATP biosynthesis: 1, 5
- Citrate cycle (TCA cycle): 1, 1
- Lipopolysaccharide biosynthesis: 1, 1
- superpathway of methylglyoxal degradation: 1, 2
- aerobic respiration I (cytochrome c): 1, 4
- lactose degradation II: 1, 1
- Toluene degradation: 1, 1
- Penicillin and cephalosporin biosynthesis: 1, 1
- Cyanoamino acid metabolism: 1, 1
- Selenocompound metabolism: 1, 1
- Metabolism of xenobiotics by cytochrome P450: 1, 3
- L-methionine salvage from L-homocysteine: 1, 1
- L-lysine biosynthesis V: 1, 1
- Styrene degradation: 1, 1
- C5-Branched dibasic acid metabolism: 1, 1
- sedoheptulose bisphosphate bypass: 1, 3
- Polyketide sugar unit biosynthesis: 1, 2
- pentose phosphate pathway (oxidative branch) I: 1, 1
- 2'-deoxymugineic acid phytosiderophore biosynthesis: 1, 1
- superpathway of pentose and pentitol degradation: 1, 1
- L-isoleucine degradation I: 1, 0
- superpathway of ergosterol biosynthesis I: 1, 0
- enterobacterial common antigen biosynthesis: 1, 0
- L-leucine degradation I: 1, 0

Biomass reaction GramPositiveBiomass auto biomass: 41.2914 ATP + 0.00793966 NAD + 0.00793966 NADP + 0.00793966 CoA + 0.00793966 FAD + 0.00793966 Pyridoxal phosphate + 0.00793966 S-Adenosyl-L-methionine + 0.261005 L-Glutamate + 0.00793966 Heme + 0.00793966 Mn2+ + 0.409331 Glycine + 0.00793966 Zn2+ + 0.267561 L-Alanine + 0.0424026 GTP + 0.323695 L-Lysine + 0.148326 L-Aspartate + 0.00793966 GSH + 0.00793966 Sulfate + 0.193398 L-Arginine + 0.0261242 CTP + 0.261005 L-Glutamine + 0.216753 L-Serine + 0.00793966 TPP + 0.00793966 Cu2+ + 0.113498 L-Methionine + 0.0282247 UTP + 0.00793966 Ca2+ + 0.0544956 L-Tryptophan + 0.176189 L-Phenylalanine + 41.257 H+ + 0.11104 L-Tyrosine + 0.056954 L-Cysteine + 0.00793966 Tetrahydrofolate + 0.00793966 Cl- + 0.34746 L-Leucine + 0.0180917 dATP + 0.00793966 Putrescine + 0.0819482 L-Histidine + 0.161028 L-Proline + 0.148326 L-Asparagine + 0.00793966 Co2+ + 0.307716 L-Valine + 0.186842 L-Threonine + 0.00793966 Calomide + 0.00793966 10-Formyltetrahydrofolate + 0.00793966 K+ + 0.00793966 Riboflavin + 0.00878648 dGTP + 0.00793966 Mg + 0.00793966 Spermidine + 0.270429 L-Isoleucine + 0.00793966 5-Methyltetrahydrofolate + 0.00878648 dCTP + 0.0180917 TTP + 0.00793966 Siroheme + 0.00180606 Bactoprenyl diphosphate + 0.00793966 Fe2+ + 0.00793966 fe3 + 0.00180606 tcam + 0.00793966 ACP + 0.00793966 2-Demethylmenaquinone 8 + 0.00793966 Menaquinone 8 + 0.00858713 phosphatidylethanolamine dioctadecanoyl + 0.00858713 Phosphatidylglycerol dioctadecanoyl + 0.00793966 Ubiquinone-8 + 0.00180606 Peptidoglycan polymer (n subunits) + 0.00180606 glycerol teichoic acid (n=45), linked, unsubstituted + 0.00180606 glycerol teichoic acid (n=45), linked, D-ala substituted + 0.00180606 glycerol teichoic acid (n=45), linked, glucose substituted + 0.00858713 Diisoheptadecanoylphosphatidylethanolamine + 0.00858713 Dianteisoheptadecanoylphosphatidylethanolamine + 0.00858713 Diisoheptadecanoylphosphatidylglycerol + 0.00858713 Dianteisoheptadecanoylphosphatidylglycerol + 0.00180606 Stearoyllipoteichoic acid (n=24), linked, unsubstituted + 0.00180606 Isoheptadecanoyllipoteichoic acid (n=24), linked, unsubstituted + 0.00180606 Anteisoheptadecanoyllipoteichoic acid (n=24), linked, unsubstituted + 0.00180606 Stearoyllipoteichoic acid (n=24), linked, glucose substituted + 0.00180606 Isoheptadecanoyllipoteichoic acid (n=24), linked, glucose substituted + 0.00180606 Anteisoheptadecanoyllipoteichoic acid (n=24), linked, glucose substituted + 0.00180606 Stearoyllipoteichoic acid (n=24), linked, N-acetyl-D-glucosamine + 0.00180606 Isoheptadecanoyllipoteichoic acid (n=24), linked, N-acetyl-D-glucosamine + 0.00180606 Anteisoheptadecanoyllipoteichoic acid (n=24), linked, N-acetyl-D-glucosamine + 0.00180606 Stearoyllipoteichoic acid (n=24), linked, D-alanine substituted + 0.00180606 Isoheptadecanoyllipoteichoic acid (n=24), linked, D-alanine substituted + 0.00180606 Anteisoheptadecanoyllipoteichoic acid (n=24), linked, D-alanine substituted + 0.00858713 Stearoylcardiolipin (B. subtilis) + 0.00858713 Isoheptadecanoylcardiolipin (B. subtilis) + 0.00858713 Anteisoheptadecanoylcardiolipin (B. subtilis) + Protein biosynthesis + DNA replication + RNA transcription => 45.354 H2O + 41.257 ADP + 41.2491 Phosphate + 0.184903 PPi + 0.00793966 Dimethylbenzimidazole + 0.00793966 Cobinamide + Biomass + 0.00793966 apo-ACP + 0.00722423 Peptidoglycan polymer (n-1 subunits)